# Cardiolipin Biosynthesis CL(18:0/22:5(7Z,10Z,13Z,16Z,19Z)/16:0/18:0) (SMP0213484, PW215177)

Organism: Homo sapiens
Category: Metabolite Pathway / Metabolic

## Description
Cardiolipin (CL) is an important component of the inner mitochondrial membrane where it constitutes about 20% of the total lipid composition. It is essential for the optimal function of numerous enzymes that are involved in mitochondrial energy metabolism (Wikipedia). Cardiolipin biosynthesis occurs mainly in the mitochondria, but there also exists an alternative synthesis route for CDP-diacylglycerol that takes place in the endoplasmic reticulum. This second route may supplement this pathway. All membrane-localized enzymes are coloured dark green in the image. First, dihydroxyacetone phosphate (or glycerone phosphate) from glycolysis is used by the cytosolic enzyme glycerol-3-phosphate dehydrogenase [NAD(+)] to synthesize sn-glycerol 3-phosphate. Second, the mitochondrial outer membrane enzyme glycerol-3-phosphate acyltransferase esterifies an acyl-group to the sn-1 position of sn-glycerol 3-phosphate to form 1-acyl-sn-glycerol 3-phosphate (lysophosphatidic acid or LPA). Third, the enzyme 1-acyl-sn-glycerol-3-phosphate acyltransferase converts LPA into phosphatidic acid (PA or 1,2-diacyl-sn-glycerol 3-phosphate) by esterifying an acyl-group to the sn-2 position of the glycerol backbone. PA is then transferred to the inner mitochondrial membrane to continue cardiolipin synthesis. Fourth, magnesium-dependent phosphatidate cytidylyltransferase catalyzes the conversion of PA into CDP-diacylglycerol. Fifth, CDP-diacylglycerol--glycerol-3-phosphate 3-phosphatidyltransferase synthesizes phosphatidylglycerophosphate (PGP). Sixth, phosphatidylglycerophosphatase and protein-tyrosine phosphatase dephosphorylates PGP to form phosphatidylglycerol (PG). Last, cardiolipin synthase catalyzes the synthesis of cardiolipin by transferring a phosphatidyl group from a second CDP-diacylglycerol to PG. It requires a divalent metal cation cofactor.

## Proteins
Glycerol-3-phosphate dehydrogenase [NAD(+)], cytoplasmic (GPD1, P21695); 1-Acyl-sn-glycerol-3-phosphate acyltransferase epsilon (AGPAT5, Q9NUQ2); Phosphatidate cytidylyltransferase 2 (CDS2, O95674); CDP-diacylglycerol--glycerol-3-phosphate 3-phosphatidyltransferase, mitochondrial (PGS1, Q32NB8); Phosphatidylglycerophosphatase and protein-tyrosine phosphatase 1 (PTPMT1, Q8WUK0); Cardiolipin synthase (CRLS1, Q9UJA2); Glycerol-3-phosphate acyltransferase

## Genes in the diagram
GPAM

## Metabolites
CDP-DG(16:0/18:0); CDP-DG(18:0/22:5(7Z,10Z,13Z,16Z,19Z)); Clupanodonoyl-CoA; Coenzyme A; Cytidine monophosphate; Cytidine triphosphate; Dihydroxyacetone phosphate; Glycerol 3-phosphate; Heptadecanoyl-CoA; Hydrogen Ion; LysoPA(18:0/0:0); NAD; NADH; PA(18:0/22:5(7Z,10Z,13Z,16Z,19Z)); PG(16:0/16:0); PGP(18:0/22:5(7Z,10Z,13Z,16Z,19Z)); Phosphate; Pyrophosphate; Water

## Reactions among these elements
1. Dihydroxyacetone phosphate + NADH => Glycerol 3-phosphate + NAD; catalyst: Glycerol-3-phosphate dehydrogenase [NAD(+)], cytoplasmic (GPD1)
2. LysoPA(18:0/0:0) + Clupanodonoyl-CoA => PA(18:0/22:5(7Z,10Z,13Z,16Z,19Z)) + Coenzyme A; catalyst: 1-Acyl-sn-glycerol-3-phosphate acyltransferase epsilon (AGPAT5)
3. Cytidine triphosphate + PA(18:0/22:5(7Z,10Z,13Z,16Z,19Z)) => Pyrophosphate + CDP-DG(18:0/22:5(7Z,10Z,13Z,16Z,19Z)); catalyst: Phosphatidate cytidylyltransferase 2 (CDS2)
4. CDP-DG(18:0/22:5(7Z,10Z,13Z,16Z,19Z)) + Glycerol 3-phosphate => PGP(18:0/22:5(7Z,10Z,13Z,16Z,19Z)) + Cytidine monophosphate; catalyst: CDP-diacylglycerol--glycerol-3-phosphate 3-phosphatidyltransferase, mitochondrial (PGS1)

## References
PMID 16678169, PMID 21173190, PMID 22409430, PMID 18238778, PMID 16460752, PMID 24549054, PMID 7772607, PMID 14702039, PMID 17974005